One subsystem of AGORA2 Campylobacter jejuni subsp jejuni xy259, a genome-scale metabolic model of Campylobacter jejuni subsp jejuni xy259, version 2.01: 11 reactions and 20 genes.

- N6-(1,2-Dicarboxyethyl)-AMP ⇌ AMP + Fumarate in the cytosol. adenylsuccinate lyase (EC 4.3.2.2), encoded by (WP_002858787.1 or WP_002852998.1 or WP_002857989.1 or CJMHH1_RS08000 or CJMHH1_RS05280) or (WP_002857989.1 or CJMHH1_RS08000 or CJMHH1_RS05280 or WP_002858787.1 or WP_002852998.1). Rhea 16856; KEGG R01083; MetaNetX MNXR95493.
- (S)-2-[5-Amino-1-(5-phospho-D-ribosyl)imidazole-4-carboxamido]succinate ⇌ 5-Amino-1-(5-Phospho-D-ribosyl)imidazole-4-carboxamide + Fumarate in the cytosol. adenylosuccinate lyase (EC 4.3.2.2), encoded by (WP_002858787.1 or WP_002852998.1 or WP_002857989.1 or CJMHH1_RS05280 or CJMHH1_RS08000) or (WP_002852998.1 or WP_002858787.1 or CJMHH1_RS05280 or CJMHH1_RS08000 or WP_002857989.1). MetaNetX MNXR95494.
- 10-Formyltetrahydrofolate + 5-Amino-1-(5-Phospho-D-ribosyl)imidazole-4-carboxamide ⇌ 5-Formamido-1-(5-phospho-D-ribosyl)imidazole-4-carboxamide + 5,6,7,8-Tetrahydrofolate in the cytosol. Phosphoribosylaminoimidazolecarboxamide Formyltransferase (EC 2.1.2.3), encoded by CJMHH1_RS00950 and CJMHH1_RS00950. Rhea 22195; KEGG R04560; MetaNetX MNXR95639.
- H2O + IMP ⇌ 5-Formamido-1-(5-phospho-D-ribosyl)imidazole-4-carboxamide in the cytosol. IMP Cyclohydrolase (EC 2.1.2.3, 3.5.4.10), encoded by CJMHH1_RS00950 and CJMHH1_RS00950. Rhea 18448; KEGG R01127; MetaNetX MNXR100783.
- L-glutamine + H2O + 5-Phospho-alpha-D-ribose 1-diphosphate → L-glutamate + Diphosphate + 5-Phospho-beta-D-ribosylamine in the cytosol. Glutamine Phosphoribosyldiphosphate Amidotransferase (EC 2.4.2.14), encoded by (WP_002851896.1 or CJMHH1_RS03155) or CJMHH1_RS06800. Rhea 14908; KEGG R01072; MetaNetX MNXR100287.
- ATP + Glycine + 5-Phospho-beta-D-ribosylamine → ADP + N1-(5-Phospho-D-ribosyl)glycinamide + H+ + phosphate in the cytosol. phosphoribosylglycinamide synthetase (EC 6.3.4.13), encoded by CJMHH1_RS08685 or WP_002853212.1. MetaNetX MNXR69784.
- 10-Formyltetrahydrofolate + N1-(5-Phospho-D-ribosyl)glycinamide → N2-Formyl-N1-(5-phospho-D-ribosyl)glycinamide + H+ + 5,6,7,8-Tetrahydrofolate in the cytosol. phosphoribosylglycinamide formyltransferase, irreversible (EC 2.1.2.2), encoded by (CJMHH1_RS03110 or WP_002864335.1) or (WP_002864335.1 or CJMHH1_RS03110). MetaNetX MNXR2551.
- ATP + N2-Formyl-N1-(5-phospho-D-ribosyl)glycinamide + L-glutamine + H2O → ADP + 2-(Formamido)-N1-(5-phospho-D-ribosyl)acetamidine + L-glutamate + H+ + phosphate in the cytosol. Phosphoribosylformylglycinamidine Synthase (EC 6.3.5.3), encoded by CJMHH1_RS00940 and CJMHH1_RS02035 and CJMHH1_RS02040. MetaNetX MNXR103165.
- ATP + 2-(Formamido)-N1-(5-phospho-D-ribosyl)acetamidine → ADP + 5-amino-1-(5-phospho-D-ribosyl)imidazole + 2 H+ + phosphate in the cytosol. phosphoribosylaminoimidazole synthase (EC 6.3.3.1), encoded by (WP_002851320.1 or CJMHH1_RS09205) or (CJMHH1_RS09205 or WP_002851320.1). MetaNetX MNXR103157.
- 5-amino-1-(5-phospho-D-ribosyl)imidazole + ATP + Bicarbonate → 5-amino-1-(5-phospho-D-ribosyl)imidazole-4-carboxylate + ADP + H+ + phosphate in the cytosol. Phosphoribosylaminoimidazole carboxylase (EC 4.1.1.21), encoded by unknown gene and CJMHH1_RS04825. MetaNetX MNXR79878.
- 5-amino-1-(5-phospho-D-ribosyl)imidazole-4-carboxylate + L-aspartate + ATP → (S)-2-[5-Amino-1-(5-phospho-D-ribosyl)imidazole-4-carboxamido]succinate + ADP + H+ + phosphate in the cytosol. phosphoribosylaminoimidazolesuccinocarboxamide synthase (EC 6.3.2.6), encoded by CJMHH1_RS02045 or (WP_002851320.1 or CJMHH1_RS09205). MetaNetX MNXR103158.

Subsystem: Purine synthesis